One subsystem of GCA_000012845.1 (dienerlab/2026_strain_course), a genome-scale metabolic model of an organism or community that the file does not name: 44 reactions and 15 genes.

- 2-Phospho-D-glycerate ⇌ H2O + Phosphoenolpyruvate in the cytosol. 2-phospho-D-glycerate hydro-lyase (phosphoenolpyruvate-forming) (EC 4.2.1.11), encoded by CP000140_1_2380 or CP000140_1_3427. KEGG R00658; MetaNetX MNXR97932.
- H+ + ADP + Phosphoenolpyruvate → Pyruvate + ATP in the cytosol. ATP:pyruvate 2-O-phosphotransferase (EC 2.7.1.40), encoded by CP000140_1_3330. KEGG R00200; MetaNetX MNXR103371.
- Pyruvate + H2O + ATP → 3 H+ + Phosphate + AMP + Phosphoenolpyruvate in the cytosol. ATP:pyruvate,water phosphotransferase (EC 2.7.9.2), no gene assigned. KEGG R00199; MetaNetX MNXR103140.
- H+ + Phosphoenolpyruvate + GDP → Pyruvate + GTP in the cytosol. GTP:pyruvate 2-O-phosphotransferase (EC 2.7.1.40), encoded by CP000140_1_3330. KEGG R00430; MetaNetX MNXR100460.
- H+ + Phosphoenolpyruvate + CDP → Pyruvate + CTP in the cytosol. CTP:pyruvate 2-O-phosphotransferase (EC 2.7.1.40), encoded by CP000140_1_3330. KEGG R00572; MetaNetX MNXR103373.
- CTP + D-fructose-6-phosphate → H+ + CDP + D-fructose-1,6-bisphosphate in the cytosol. CTP:D-fructose-6-phosphate 1-phosphotransferase (EC 2.7.1.11), encoded by CP000140_1_2851 or CP000140_1_3773. KEGG R00767; MetaNetX MNXR106674.
- H2O + D-fructose-1,6-bisphosphate → Phosphate + D-fructose-6-phosphate in the cytosol. D-Fructose-1,6-bisphosphate 1-phosphohydrolase (EC 3.1.3.11), encoded by CP000140_1_3710. KEGG R00762; MetaNetX MNXR106670.
- ATP + D-fructose-6-phosphate → H+ + ADP + D-fructose-1,6-bisphosphate in the cytosol. ATP:D-fructose-6-phosphate 1-phosphotransferase (EC 2.7.1.11), encoded by CP000140_1_2851 or CP000140_1_3773. KEGG R00756; MetaNetX MNXR106666.
- D-fructose-1,6-bisphosphate ⇌ Glycerone-phosphate + Glyceraldehyde3-phosphate in the cytosol. D-fructose-1,6-bisphosphate D-glyceraldehyde-3-phosphate-lyase (glycerone-phosphate-forming) (EC 4.1.2.13), encoded by CP000140_1_1503 or CP000140_1_1972. KEGG R01068; MetaNetX MNXR99459.
- Glyceraldehyde3-phosphate ⇌ Glycerone-phosphate in the cytosol. D-glyceraldehyde-3-phosphate aldose-ketose-isomerase (EC 5.3.1.1), encoded by CP000140_1_2724. KEGG R01015; MetaNetX MNXR104918.
- Sedoheptulose 1,7-bisphosphate ⇌ Glycerone-phosphate + D-Erythrose4-phosphate in the cytosol. Sedoheptulose 1,7-bisphosphate D-glyceraldehyde-3-phosphate-lyase (EC 4.1.2.13), encoded by CP000140_1_1503 or CP000140_1_1972. KEGG R01829; MetaNetX MNXR99461.
- D-fructose-1-phosphate ⇌ Glycerone-phosphate + D-Glyceraldehyde in the cytosol. D-Fructose 1-phosphate D-glyceraldehyde-3-phosphate-lyase (EC 4.1.2.13), encoded by CP000140_1_1503 or CP000140_1_1972. KEGG R02568; MetaNetX MNXR99460.
- 1,6-di-O-phosphonato-beta-D-fructofuranose ⇌ Glycerone-phosphate + Glyceraldehyde3-phosphate in the cytosol. beta-D-fructose-1,6-bisphosphate D-glyceraldehyde-3-phosphate-lyase (glycerone-phosphate-forming) (EC 4.1.2.13), encoded by CP000140_1_1503 or CP000140_1_1972.
- Phosphate + NAD + Glyceraldehyde3-phosphate ⇌ H+ + NADH + 1,3-Bisphospho-D-glycerate in the cytosol. D-Glyceraldehyde-3-phosphate:NAD+ oxidoreductase(phosphorylating) (EC 1.2.1.12), encoded by CP000140_1_289. KEGG R01061; MetaNetX MNXR100040.
- ATP + 3-Phosphoglycerate ⇌ ADP + 1,3-Bisphospho-D-glycerate in the cytosol. ATP:3-phospho-D-glycerate 1-phosphotransferase (EC 2.7.2.3), encoded by CP000140_1_671. KEGG R01512; MetaNetX MNXR102538.
- H+ + 1,3-Bisphospho-D-glycerate → DPG in the cytosol. 3-phospho-D-glycerate 1,2-phosphomutase (EC 5.4.2.11), encoded by CP000140_1_595. KEGG R01662; MetaNetX MNXR107112.
- H2O + DPG → 2 H+ + Phosphate + 3-Phosphoglycerate in the cytosol. 2,3-bisphospho-D-glycerate 2-phosphohydrolase (EC 5.4.2.11), encoded by CP000140_1_595.
- 2-Phospho-D-glycerate ⇌ 3-Phosphoglycerate in the cytosol. 2-Phospho-D-glycerate 2,3-phosphomutase (EC 5.4.2.12), encoded by CP000140_1_260 or CP000140_1_2683 or CP000140_1_595. KEGG R01518; MetaNetX MNXR102547.
- UTP + D-fructose-6-phosphate → H+ + UDP + D-fructose-1,6-bisphosphate in the cytosol. UTP:D-fructose-6-phosphate 1-phosphotransferase (EC 2.7.1.11), encoded by CP000140_1_2851 or CP000140_1_3773. KEGG R00769; MetaNetX MNXR106676.
- ITP + D-fructose-6-phosphate → H+ + IDP + D-fructose-1,6-bisphosphate in the cytosol. ITP:D-fructose-6-phosphate 1-phosphotransferase (EC 2.7.1.11), encoded by CP000140_1_2851 or CP000140_1_3773. KEGG R00770; MetaNetX MNXR106677.
- H+ + Phosphoenolpyruvate + IDP → Pyruvate + ITP in the cytosol. ITP:pyruvate 2-O-phosphotransferase (EC 2.7.1.40), encoded by CP000140_1_3330. KEGG R00724; MetaNetX MNXR103374.
- ITP + Sedoheptulose7-phosphate → H+ + IDP + Sedoheptulose 1,7-bisphosphate in the cytosol. ITP:Sedoheptulose 7-phosphate 1-phosphotransferase (EC 2.7.1.11), encoded by CP000140_1_2851 or CP000140_1_3773.
- ITP + D-Tagatose 6-phosphate → H+ + IDP + D-Tagatose 1,6-biphosphate in the cytosol. ITP:D-Tagatose 6-phosphate 1-phosphotransferase (EC 2.7.1.11), encoded by CP000140_1_2851 or CP000140_1_3773. KEGG R03239; MetaNetX MNXR108041.
- ITP + 6-O-phosphonato-beta-D-fructofuranose → H+ + IDP + 1,6-di-O-phosphonato-beta-D-fructofuranose in the cytosol. ITP:D-fructose-6-phosphate 1-phosphotransferase (EC 2.7.1.11), encoded by CP000140_1_2851 or CP000140_1_3773.
- H2O + 1,6-di-O-phosphonato-beta-D-fructofuranose → Phosphate + 6-O-phosphonato-beta-D-fructofuranose in the cytosol. beta-D-Fructose 1,6-bisphosphate 1-phosphohydrolase (EC 3.1.3.11), encoded by CP000140_1_3710.
- CTP + 6-O-phosphonato-beta-D-fructofuranose → H+ + CDP + 1,6-di-O-phosphonato-beta-D-fructofuranose in the cytosol. CTP:D-fructose-6-phosphate 1-phosphotransferase (EC 2.7.1.11), encoded by CP000140_1_2851 or CP000140_1_3773.
- H2O + 1,6-di-O-phosphonato-beta-D-fructofuranose → Phosphate + D-fructose-6-phosphate in the cytosol. Fructose-bisphosphatase (EC 3.1.3.11), encoded by CP000140_1_3710.
- D-glucose-6-phosphate ⇌ D-fructose-6-phosphate in the cytosol. D-glucose-6-phosphate aldose-ketose-isomerase (EC 5.3.1.9), encoded by CP000140_1_146. KEGG R00771; MetaNetX MNXR106678.
- beta-D-Glucose 6-phosphate ⇌ D-fructose-6-phosphate in the cytosol. beta-D-Glucose 6-phosphate ketol-isomerase (EC 5.3.1.9), encoded by CP000140_1_146.
- UTP + 6-O-phosphonato-beta-D-fructofuranose → H+ + UDP + 1,6-di-O-phosphonato-beta-D-fructofuranose in the cytosol. UTP:D-fructose-6-phosphate 1-phosphotransferase (EC 2.7.1.11), encoded by CP000140_1_2851 or CP000140_1_3773.
- 6-O-phosphonato-alpha-D-glucopyranose ⇌ 6-O-phosphonato-beta-D-fructofuranose in the cytosol. alpha-D-Glucose 6-phosphate ketol-isomerase (EC 5.3.1.9), encoded by CP000140_1_146.
- ATP + 6-O-phosphonato-beta-D-fructofuranose → H+ + ADP + 1,6-di-O-phosphonato-beta-D-fructofuranose in the cytosol. ATP:D-fructose-6-phosphate 1-phosphotransferase (EC 2.7.1.11), encoded by CP000140_1_2851 or CP000140_1_3773.
- CTP + Sedoheptulose7-phosphate → H+ + CDP + Sedoheptulose 1,7-bisphosphate in the cytosol. CTP:Sedoheptulose 7-phosphate 1-phosphotransferase (EC 2.7.1.11), encoded by CP000140_1_2851 or CP000140_1_3773.
- CTP + D-Tagatose 6-phosphate → H+ + CDP + D-Tagatose 1,6-biphosphate in the cytosol. CTP:D-Tagatose 6-phosphate 1-phosphotransferase (EC 2.7.1.11), encoded by CP000140_1_2851 or CP000140_1_3773. KEGG R03237; MetaNetX MNXR108039.
- H+ + UDP + Phosphoenolpyruvate → Pyruvate + UTP in the cytosol. UTP:pyruvate 2-O-phosphotransferase (EC 2.7.1.40), encoded by CP000140_1_3330. KEGG R00659; MetaNetX MNXR103372.
- UTP + Sedoheptulose7-phosphate → H+ + UDP + Sedoheptulose 1,7-bisphosphate in the cytosol. UTP:Sedoheptulose 7-phosphate 1-phosphotransferase (EC 2.7.1.11), encoded by CP000140_1_2851 or CP000140_1_3773.
- UTP + D-Tagatose 6-phosphate → H+ + UDP + D-Tagatose 1,6-biphosphate in the cytosol. UTP:D-Tagatose 6-phosphate 1-phosphotransferase (EC 2.7.1.11), encoded by CP000140_1_2851 or CP000140_1_3773. KEGG R03238; MetaNetX MNXR108040.
- H+ + Phosphoenolpyruvate + dADP → Pyruvate + dATP in the cytosol. dATP:pyruvate 2-O-phosphotransferase (EC 2.7.1.40), encoded by CP000140_1_3330. KEGG R01138; MetaNetX MNXR97145.
- H+ + Phosphoenolpyruvate + dGDP → Pyruvate + dGTP in the cytosol. dGTP:pyruvate 2-O-phosphotransferase (EC 2.7.1.40), encoded by CP000140_1_3330. KEGG R01858; MetaNetX MNXR95613.
- H+ + Phosphoenolpyruvate + NDP → Pyruvate + NTP in the cytosol. NTP:pyruvate O2-phosphotransferase (EC 2.7.1.40), encoded by CP000140_1_3330. KEGG R02320; MetaNetX MNXR107441.
- ATP + Sedoheptulose7-phosphate → H+ + ADP + Sedoheptulose 1,7-bisphosphate in the cytosol. ATP:Sedoheptulose 7-phosphate 1-phosphotransferase (EC 2.7.1.11), encoded by CP000140_1_2851 or CP000140_1_3773. KEGG R01843; MetaNetX MNXR102510.
- D-glucose-6-phosphate ⇌ beta-D-Glucose 6-phosphate in the cytosol. alpha-D-Glucose 6-phosphate ketol-isomerase (EC 5.3.1.9), encoded by CP000140_1_146.
- ATP + D-Tagatose 6-phosphate → H+ + ADP + D-Tagatose 1,6-biphosphate in the cytosol. ATP:D-tagatose-6-phosphate 1-phosphotransferase (EC 2.7.1.11), encoded by CP000140_1_2851 or CP000140_1_3773. KEGG R03236; MetaNetX MNXR102509.
- 3-Phospho-D-erythronate ⇌ H2O + Phosphoenol-4-deoxy-3-tetrulosonate in the cytosol. 3-Phospho-D-erythronate hydro-lyase (EC 4.2.1.11), encoded by CP000140_1_2380 or CP000140_1_3427. KEGG R04206; MetaNetX MNXR108733.

Genes: CP000140_1_3330, CP000140_1_2380, CP000140_1_3427, CP000140_1_2851, CP000140_1_3773, CP000140_1_3710, CP000140_1_146, CP000140_1_2724, CP000140_1_289, CP000140_1_1503, CP000140_1_1972, CP000140_1_671, CP000140_1_595, CP000140_1_260, CP000140_1_2683

Subsystem: glycolysis I (from glucose 6-phosphate)